Bile acid metabolism in Helicobacter pylori Hp P 26
Subsystem of AGORA2 Helicobacter pylori Hp P 26, a genome-scale metabolic model of Helicobacter pylori Hp P 26, version 2.01. It holds 3 reactions and 1 gene.
Reactions are grouped by the subsystem they have in other AGORA2 strains.

1. 7alpha,12alpha-dihydroxy-3-oxochol-4-enoate hydro-lyase
   7alpha,12alpha-Dihydroxy-3-oxochol-4-enoate <=> H2O + 12alpha-Hydroxy-3-oxochola-4,6-dienoate  (cytoplasm)
   Genes: WP_000955675.1

2. Glycodeoxycholate hydrolysis by bile salt hydrolase (EC 3.5.1.24), periplasmatic
   Glycodeoxycholic Acid + H2O => deoxycholic acid + Glycine + H+  (periplasm)

3. Taurodeoxycholate hydrolysis by bile salt hydrolase (EC 3.5.1.24), periplasmatic
   H2O + Taurodeoxycholic acid => deoxycholic acid + Taurine  (periplasm)